One subsystem of akk_GCF_018847015.1 (Zhangjyfree/fast-mic-manuscript), a genome-scale metabolic model of an organism or community that the file does not name: 33 reactions.

1. Butanoate:CoA ligase (AMP-forming), EC 6.2.1.2, 6.2.1.3
   ATP + CoA + Butyrate => PPi + H+ + AMP + Butyryl-CoA  (cytosol)

2. Palmitate:CoA ligase (AMP-forming), EC 6.2.1.2, 6.2.1.3
   ATP + CoA + Palmitate => PPi + H+ + AMP + Palmitoyl-CoA  (cytosol)

3. FACOAL140(ISO), EC 6.2.1.2, 6.2.1.3
   ATP + CoA + fa1 => PPi + AMP + fa1coa  (cytosol)

4. FACOAL150(anteiso), EC 6.2.1.2, 6.2.1.3
   ATP + CoA + fa4 => PPi + AMP + fa4coa  (cytosol)

5. FACOAL150(ISO), EC 6.2.1.2, 6.2.1.3
   ATP + CoA + fa3 => PPi + AMP + fa3coa  (cytosol)

6. FACOAL160(ISO), EC 6.2.1.2, 6.2.1.3
   ATP + CoA + fa6 => PPi + AMP + fa6coa  (cytosol)

7. FACOAL170(anteiso), EC 6.2.1.2, 6.2.1.3
   ATP + CoA + fa12 => PPi + AMP + fa12coa  (cytosol)

8. FACOAL170(ISO), EC 6.2.1.2, 6.2.1.3
   ATP + CoA + fa11 => PPi + AMP + fa11coa  (cytosol)

9. acyl-coenzyme A ligase, EC 6.2.1.2, 6.2.1.3
   ATP + CoA + Myristic acid => PPi + H+ + AMP + Myristoyl-CoA  (cytosol)

10. fatty-acid-CoA ligase (decanoate transport via vectoral Co-A coupling), EC 6.2.1.2, 6.2.1.3
   ATP [cytosol] + CoA [cytosol] + H+ [extracellular space] + Decanoate [extracellular space] => PPi [cytosol] + 2 H+ [cytosol] + AMP [cytosol] + Decanoyl-CoA [cytosol]

11. fatty-acid-CoA ligase (dodecanoate transport via vectoral Co-A coupling), EC 6.2.1.2, 6.2.1.3
   ATP [cytosol] + CoA [cytosol] + H+ [extracellular space] + ddca [extracellular space] => PPi [cytosol] + 2 H+ [cytosol] + AMP [cytosol] + Lauroyl-CoA [cytosol]

12. fatty-acid-CoA ligase (tetradecanoate transport via vectoral Co-A coupling), EC 6.2.1.2, 6.2.1.3
   ATP [cytosol] + CoA [cytosol] + H+ [extracellular space] + Myristic acid [extracellular space] => PPi [cytosol] + 2 H+ [cytosol] + AMP [cytosol] + Myristoyl-CoA [cytosol]

13. fatty-acid-CoA ligase (tetradecenoate transport via vectoral Co-A coupling), EC 6.2.1.2, 6.2.1.3
   ATP [cytosol] + CoA [cytosol] + H+ [extracellular space] + tetradecenoate [extracellular space] => PPi [cytosol] + H+ [cytosol] + AMP [cytosol] + Tetradecenoyl-CoA [cytosol]

14. fatty-acid-CoA ligase (hexadecanoate transport via vectoral Co-A coupling), EC 6.2.1.2, 6.2.1.3
   ATP [cytosol] + CoA [cytosol] + H+ [extracellular space] + Palmitate [extracellular space] => PPi [cytosol] + 2 H+ [cytosol] + AMP [cytosol] + Palmitoyl-CoA [cytosol]

15. fatty-acid-CoA ligase (hexadecenoate transport via vectoral Co-A coupling), EC 6.2.1.2, 6.2.1.3
   ATP [cytosol] + CoA [cytosol] + H+ [extracellular space] + hexadecenoate [extracellular space] => PPi [cytosol] + H+ [cytosol] + AMP [cytosol] + Hexadecenoyl-CoA [cytosol]

16. fatty-acid-CoA ligase (octadecanoate transport via vectoral Co-A coupling), EC 6.2.1.2, 6.2.1.3
   ATP [cytosol] + CoA [cytosol] + H+ [extracellular space] + ocdca [extracellular space] => PPi [cytosol] + 2 H+ [cytosol] + AMP [cytosol] + strcoa [cytosol]

17. fatty-acid-CoA ligase (octadecenoate transport via vectoral Co-A coupling), EC 6.2.1.2, 6.2.1.3
   ATP [cytosol] + CoA [cytosol] + H+ [extracellular space] + octadecenoate [extracellular space] => PPi [cytosol] + H+ [cytosol] + AMP [cytosol] + Octadecenoyl-CoA [cytosol]

18. fatty-acid-CoA ligase (hexanoate transport via vectoral Co-A coupling), EC 6.2.1.2, 6.2.1.3
   ATP [cytosol] + CoA [cytosol] + H+ [extracellular space] + Hexanoate [extracellular space] => PPi [cytosol] + 2 H+ [cytosol] + AMP [cytosol] + Hexanoyl-CoA [cytosol]

19. fatty-acid-CoA ligase (octanoate transport via vectoral Co-A coupling), EC 6.2.1.2, 6.2.1.3
   ATP [cytosol] + CoA [cytosol] + H+ [extracellular space] + octanoate [extracellular space] => PPi [cytosol] + 2 H+ [cytosol] + AMP [cytosol] + Octanoyl-CoA [cytosol]

20. octanoyl-CoA ligase, EC 6.2.1.2, 6.2.1.3
   ATP + CoA + octanoate => PPi + H+ + AMP + Octanoyl-CoA  (cytosol)

21. fatty-acid--CoA ligase (octadecynoate), EC 6.2.1.2, 6.2.1.3
   ATP + CoA + octadecynoate => PPi + AMP + Octadecynoyl-CoA  (cytosol)

22. acyl-coenzyme A ligase, EC 6.2.1.2, 6.2.1.3
   ATP + CoA + ocdca => PPi + H+ + AMP + strcoa  (cytosol)

23. acyl-coenzyme A ligase, EC 6.2.1.2, 6.2.1.3
   ATP + CoA + ddca => PPi + H+ + AMP + Lauroyl-CoA  (cytosol)

24. fatty-acid--CoA ligase (decanoate), peroxisomal, EC 6.2.1.2, 6.2.1.3
   ATP + CoA + Decanoate => PPi + H+ + AMP + Decanoyl-CoA  (cytosol)

25. fatty-acid--CoA ligase (Iso-C16:1), EC 6.2.1.2, 6.2.1.3
   ATP + CoA + Fatty acid (Iso-C16:1) <=> PPi + H+ + AMP + Iso-C16:1 CoA  (cytosol)

26. fatty-acid--CoA ligase (anteiso-C17:1), EC 6.2.1.2, 6.2.1.3
   ATP + CoA + Fatty acid (Anteiso-C17:1) <=> PPi + H+ + AMP + Anteiso-C17:1 CoA  (cytosol)

27. fatty-acid--CoA ligase (Iso-C17:1), EC 6.2.1.2, 6.2.1.3
   ATP + CoA + Fatty acid (Iso-C17:1) <=> PPi + H+ + AMP + Iso-C17:1 CoA  (cytosol)

28. fatty-acid--CoA ligase (Iso-C14:0), EC 6.2.1.2, 6.2.1.3
   ATP + CoA + fa1 => PPi + AMP + Iso-C14:0 CoA  (cytosol)

29. fatty-acid--CoA ligase (anteiso-C15:0), EC 6.2.1.2, 6.2.1.3
   ATP + CoA + fa4 => PPi + AMP + Anteiso-C15:0 CoA  (cytosol)

30. fatty-acid--CoA ligase (Iso-C15:0), EC 6.2.1.2, 6.2.1.3
   ATP + CoA + fa3 => PPi + AMP + Iso-C15:0 CoA  (cytosol)

31. fatty-acid--CoA ligase (Iso-C16:0), EC 6.2.1.2, 6.2.1.3
   ATP + CoA + fa6 => PPi + AMP + Iso-C16:0 CoA  (cytosol)

32. fatty-acid--CoA ligase (Iso-C17:0), EC 6.2.1.2, 6.2.1.3
   ATP + CoA + fa11 => PPi + AMP + Iso-C17:0 CoA  (cytosol)

33. acyl coa transferase (c18:1(c9)), EC 6.2.1.2, 6.2.1.3
   ATP + CoA + Oleate => PPi + H+ + AMP + cis-octadec-9-enoyl-coa  (cytosol)

Subsystem: wax esters biosynthesis II